A KEGG organism pathway
Organism: Bacteroides fragilis BOB25 (Prokaryotes > Bacteria > Bacteroidota > Bacteroides)
The steps and any description are KEGG's general ones. This genome's genes are matched to them by orthology.

Reaction sequence 1
1) 5-Phospho-alpha-D-ribose 1-diphosphate <=> 1-(5-Phospho-D-ribosyl)-ATP. 1-(5-Phospho-D-ribosyl)-ATP + Diphosphate <=> ATP + 5-Phospho-alpha-D-ribose 1-diphosphate (R01071, EC 2.4.2.17). Catalysed by ATP phosphoribosyltransferase: VU15_13635.
2) 1-(5-Phospho-D-ribosyl)-ATP => Phosphoribosyl-AMP. 1-(5-Phospho-D-ribosyl)-ATP + H2O <=> Phosphoribosyl-AMP + Diphosphate (R04035, EC 3.6.1.31). Catalysed by phosphoribosyl-AMP cyclohydrolase / phosphoribosyl-ATP pyrophosphohydrolase: VU15_12955.
3) Phosphoribosyl-AMP => 5-(5-Phospho-D-ribosylaminoformimino)-1-(5-phosphoribosyl)-imidazole-4-carboxamide. Phosphoribosyl-AMP + H2O <=> 5-(5-Phospho-D-ribosylaminoformimino)-1-(5-phosphoribosyl)-imidazole-4-carboxamide (R04037, EC 3.5.4.19). Catalysed by phosphoribosyl-AMP cyclohydrolase / phosphoribosyl-ATP pyrophosphohydrolase: VU15_12955.
4) 5-(5-Phospho-D-ribosylaminoformimino)-1-(5-phosphoribosyl)-imidazole-4-carboxamide <=> N-(5'-Phospho-D-1'-ribulosylformimino)-5-amino-1-(5''-phospho-D-ribosyl)-4-imidazolecarboxamide (R04640, EC 5.3.1.16). Catalysed by phosphoribosylformimino-5-aminoimidazole carboxamide ribotide isomerase: VU15_12965.
5) N-(5'-Phospho-D-1'-ribulosylformimino)-5-amino-1-(5''-phospho-D-ribosyl)-4-imidazolecarboxamide => D-erythro-1-(Imidazol-4-yl)glycerol 3-phosphate. N-(5'-Phospho-D-1'-ribulosylformimino)-5-amino-1-(5''-phospho-D-ribosyl)-4-imidazolecarboxamide + L-Glutamine <=> D-erythro-1-(Imidazol-4-yl)glycerol 3-phosphate + 1-(5'-Phosphoribosyl)-5-amino-4-imidazolecarboxamide + L-Glutamate (R04558, EC 4.3.2.10). Catalysed by imidazole glycerol-phosphate synthase subunit HisF: VU15_12960; imidazole glycerol-phosphate synthase subunit HisH: hisH (VU15_12970).
6) D-erythro-1-(Imidazol-4-yl)glycerol 3-phosphate => 3-(Imidazol-4-yl)-2-oxopropyl phosphate. D-erythro-1-(Imidazol-4-yl)glycerol 3-phosphate <=> 3-(Imidazol-4-yl)-2-oxopropyl phosphate + H2O (R03457, EC 4.2.1.19). Catalysed by imidazoleglycerol-phosphate dehydratase / histidinol-phosphatase: VU15_13620.
7) 3-(Imidazol-4-yl)-2-oxopropyl phosphate <=> L-Histidinol phosphate. L-Histidinol phosphate + 2-Oxoglutarate <=> 3-(Imidazol-4-yl)-2-oxopropyl phosphate + L-Glutamate (R03243, EC 2.6.1.9). Catalysed by histidinol-phosphate aminotransferase: VU15_13625.
8) L-Histidinol phosphate => L-Histidinol. L-Histidinol phosphate + H2O <=> L-Histidinol + Orthophosphate (R03013, EC 3.1.3.15). Catalysed by imidazoleglycerol-phosphate dehydratase / histidinol-phosphatase: VU15_13620; histidinol-phosphatase (PHP family): VU15_04095, VU15_06670.
9) L-Histidinol => L-Histidinal. L-Histidinol + NAD+ <=> L-Histidinal + NADH + H+ (R03012, EC 1.1.1.23). Catalysed by histidinol dehydrogenase: VU15_13630.
10) L-Histidinal => L-Histidine. L-Histidinal + H2O + NAD+ <=> L-Histidine + NADH + H+ (R01163, EC 1.1.1.23). Catalysed by histidinol dehydrogenase: VU15_13630.

Reaction sequence 2 (genes listed for only part of it)
1) L-Histidine => Urocanate. L-Histidine <=> Urocanate + Ammonia (R01168, EC 4.3.1.3). Catalysed by histidine ammonia-lyase: VU15_19075.
2) Urocanate => 4-Imidazolone-5-propanoate. 4-Imidazolone-5-propanoate <=> Urocanate + H2O (R02914, EC 4.2.1.49). Catalysed by urocanate hydratase: VU15_19095.
3) 4-Imidazolone-5-propanoate => N-Formimino-L-glutamate. 4-Imidazolone-5-propanoate + H2O <=> N-Formimino-L-glutamate (R02288, EC 3.5.2.7). Catalysed by imidazolonepropionase: VU15_19085.
4) N-Formimino-L-glutamate => N-Formyl-L-glutamate. Reaction R02286. No gene is listed for this step.
5) N-Formyl-L-glutamate => L-Glutamate. Reaction R00525. No gene is listed for this step.
* Alternative to steps 4-5: N-Formimino-L-glutamate <=> L-Glutamate. 5-Formiminotetrahydrofolate + L-Glutamate <=> Tetrahydrofolate + N-Formimino-L-glutamate (R02287, EC 2.1.2.5). Catalysed by glutamate formiminotransferase / 5-formyltetrahydrofolate cyclo-ligase: VU15_19090.

Further reactions
* L-Histidine => Histamine. L-Histidine <=> Histamine + CO2 (R01167, EC 4.1.1.22). Catalysed by histidine decarboxylase: VU15_06230.

Name of this pathway: Histidine metabolism - Bacteroides fragilis BOB25
KEGG pathway bfb00340
Class: Metabolism > Amino acid metabolism

Modules complete in this genome
* Histidine biosynthesis, PRPP => histidine (M00026)
* Histidine degradation, histidine => N-formiminoglutamate => glutamate (M00045)
